One subsystem of EMBL GEMs Gemmiger formicilis ATCC 27749, a genome-scale metabolic model of Gemmiger formicilis ATCC 27749: 5 reactions and 7 genes.
The model file names no subsystems; reactions are grouped by the subsystem or pathway that their identifiers have in BiGG, VMH, KEGG or MetaCyc, so a group may be only a fragment of its pathway.

- Acetyl-CoA + H2O + Oxaloacetate => Citrate + CoA + H+ in the cytosol. Citrate synthase (EC 2.3.3.3), encoded by WP_078783311.1 or WP_078783633.1.
- Citrate <=> Cis-Aconitate + H2O in the cytosol. Aconitase (half-reaction A, Citrate hydro-lyase) (EC 4.2.1.3), encoded by WP_078783407.1.
- Cis-Aconitate + H2O <=> Isocitrate in the cytosol. Aconitase (half-reaction B, Isocitrate hydro-lyase) (EC 4.2.1.3), encoded by WP_078783407.1.
- Fumarate + H2O <=> L-Malate in the cytosol. Fumarase (EC 4.2.1.2), encoded by WP_078784149.1 and ACDE48_RS13690 [WP_078784302_1].
- FADH2 + Fumarate => FAD + Succinate in the cytosol. Succinate dehydrogenase (EC 1.3.5.1), encoded by WP_078785214.1 or WP_078785230.1.

Genes: WP_078783407.1, WP_078783311.1, WP_078783633.1, WP_078784149.1, ACDE48_RS13690, WP_078785214.1, WP_078785230.1

Subsystem: Citric Acid Cycle